One subsystem of SRR9220350.asm1 (Gibbons-Lab/2021_microbiome_course_data), a genome-scale metabolic model of an organism or community that the file does not name: 8 reactions and 8 genes.
The model file names no subsystems; reactions are grouped by the subsystem or pathway that their identifiers have in BiGG, VMH, KEGG or MetaCyc, so a group may be only a fragment of its pathway.

- Chorismate + Ammonium → Anthranilate + H2O + H+ + Pyruvate in the cytosol. Anthranilate synthase 2 (EC 4.1.3.27), encoded by k141_45_23 or k141_49_13 or (k141_45_23 and k141_49_13) or (k141_49_12 and k141_49_13).
- L-Glutamate + H+ + Prephenate ⇌ L-Arogenate + 2-Oxoglutarate in the cytosol. Prephenate transaminase, encoded by k141_168_47.
- L-Arogenate → CO2 + H2O + L-Phenylalanine in the cytosol. L-Arogenate hydro-lyase (EC 4.2.1.51, 4.2.1.91), encoded by k141_102_2.
- L-Phenylalanine ⇌ D-phenylalanine + 2 H+ in the cytosol. Phenylalanine racemase, no gene assigned.
- Pyrroloquinoline-quinone + Quinate ⇌ 3-Dehydroquinate + Reduced pyrroloquinoline-quinone in the cytosol. Quinate dehydrogenase  pyrroloquinoline quinone (EC 1.1.5.8, 1.1.99.25), encoded by k141_35_16.
- NADP+ + Quinate ⇌ 3-Dehydroquinate + H+ + NADPH in the cytosol. Quinate dehydrogenase  NADP, encoded by k141_217_3.
- Pyrroloquinoline-quinone + Shikimate ⇌ 3-Dehydroshikimate + Reduced pyrroloquinoline-quinone in the cytosol. QSDH, encoded by k141_35_16.
- 3-Dehydroshikimate + H+ + NADH → NAD+ + Shikimate in the cytosol. SKDH_1, encoded by k141_130_21.

Genes: k141_45_23, k141_49_13, k141_49_12, k141_168_47, k141_102_2, k141_35_16, k141_217_3, k141_130_21

Subsystem: Phenylalanine, tyrosine and tryptophan biosynthesis